One subsystem of Path2Models BMID000000142379, a genome-scale metabolic model of Pan paniscus: 22 reactions and 26 genes.
The model assigns no subsystems; reactions are grouped by the KEGG pathway of their KEGG reaction, so a group may be only a fragment of its pathway. Arrows are two-way because the pipeline did not curate directions.

1. Nicotinate-nucleotide:pyrophosphate phosphoribosyltransferase (carboxylating), EC 2.4.2.19
   2 H(+) + 5-phosphoribosyl diphosphate + quinolinate(2-) ⇌ diphosphate(3-) + CO(2) + nicotinate beta-D-ribonucleotide  (intracellular)
   Genes: MAZ

2. Deamino-NAD+ nucleotidohydrolase, EC 3.6.1.22, 3.6.1.9
   H2O + deamido-NAD(2-) ⇌ 2 H(+) + AMP + nicotinate beta-D-ribonucleotide  (intracellular)
   Genes: NUDT12 or ENPP3 or ENPP1

3. Nicotinate D-ribonucleotide phosphohydrolase, EC 3.1.3.5
   nicotinate beta-D-ribonucleotide + H2O ⇌ beta-D-ribosylnicotinate + phosphate  (intracellular)
   Genes: NT5C1B or NT5C3B or NT5M or NT5C3A or NT5E or NT5C or NT5C2 or NT5C1A

4. ATP:beta-D-ribosylnicotinate 5-phosphotransferase, EC 2.7.1.173
   H(+) + nicotinate beta-D-ribonucleotide + ADP ⇌ beta-D-ribosylnicotinate + ATP  (intracellular)
   Genes: NMRK1

5. Nicotinate D-ribonucleoside:orthophosphate ribosyltransferase, EC 2.4.2.1
   H(+) + nicotinate + alpha-D-ribose 1-phosphate(2-) ⇌ beta-D-ribosylnicotinate + phosphate  (intracellular)
   Genes: PNP

6. ATP:nicotinamide-nucleotide adenylyltransferase, EC 2.7.7.1, 2.7.7.18
   H(+) + nicotinate beta-D-ribonucleotide + ATP ⇌ diphosphate(3-) + deamido-NAD(2-)  (intracellular)
   Genes: NMNAT2 or NMNAT3 or NMNAT1

7. Deamido-NAD+:L-glutamine amido-ligase (AMP-forming), EC 6.3.1.5, 6.3.5.1
   H2O + ATP + deamido-NAD(2-) + L-glutamine zwitterion ⇌ H(+) + diphosphate(3-) + AMP + NAD(+) + L-glutamate  (intracellular)
   Genes: NADSYN1

8. NAD+ phosphohydrolase, EC 3.6.1.22, 3.6.1.9, 6.5.1.2
   H2O + NAD(+) ⇌ 2 H(+) + AMP + beta-nicotinamide D-ribonucleotide  (intracellular)
   Genes: NUDT12 or ENPP3 or ENPP1

9. ATP:nicotinamide-nucleotide adenylyltransferase, EC 2.7.7.1, 2.7.7.18
   H(+) + ATP + beta-nicotinamide D-ribonucleotide ⇌ diphosphate(3-) + NAD(+)  (intracellular)
   Genes: NMNAT2 or NMNAT3 or NMNAT1

10. NAD nucleosidase, mitochondrial, EC 3.2.2.5, 3.2.2.6, 3.5.1.-
   H2O + NAD(+) ⇌ H(+) + nicotinamide + ADP-D-ribose  (intracellular)
   Genes: BST1 or CD38

11. NADP+ glycohydrolase, EC 3.2.2.5, 3.2.2.6
   H2O + NADP(+) ⇌ H(+) + nicotinamide + ADP-ribose 2'-phosphate  (intracellular)
   Genes: BST1 or CD38

12. N-Ribosylnicotinamide:orthophosphate ribosyltransferase, EC 2.4.2.1
   H(+) + nicotinamide + alpha-D-ribose 1-phosphate(2-) ⇌ beta-nicotinamide D-riboside + phosphate  (intracellular)
   Genes: PNP

13. Nicotinamide ribonucleotide phosphohydrolase, EC 3.1.3.5
   H2O + beta-nicotinamide D-ribonucleotide ⇌ beta-nicotinamide D-riboside + phosphate  (intracellular)
   Genes: NT5C1B or NT5C3B or NT5M or NT5C3A or NT5E or NT5C or NT5C2 or NT5C1A

14. ATP:N-ribosylnicotinamide 5'-phosphotransferase, EC 2.7.1.22
   H(+) + beta-nicotinamide D-ribonucleotide + ADP ⇌ beta-nicotinamide D-riboside + ATP  (intracellular)
   Genes: NMRK1

15. nicotinamide-D-ribonucleotide:diphosphate phospho-alpha-D-ribosyltransferase, EC 2.4.2.12
   H(+) + nicotinamide + 5-phosphoribosyl diphosphate ⇌ diphosphate(3-) + beta-nicotinamide D-ribonucleotide  (intracellular)
   Genes: NAMPT

16. Nicotinate D-ribonucleotide:diphosphate phosphoribosyltransferase, EC 2.4.2.11
   H(+) + nicotinate + 5-phosphoribosyl diphosphate ⇌ diphosphate(3-) + nicotinate beta-D-ribonucleotide  (intracellular)
   Genes: NAPRT

17. deamido-NAD+:ammonia ligase (AMP-forming), EC 6.3.1.5, 6.3.5.1
   H(+) + diphosphate(3-) + AMP + NAD(+) ⇌ NH4(+) + ATP + deamido-NAD(2-)  (intracellular)
   Genes: NADSYN1

18. S-Adenosyl-L-methionine:nicotinamide N-methyltransferase, EC 2.1.1.1
   S-adenosyl-L-homocysteine + 1-methylnicotinamide ⇌ S-adenosyl-L-methionine + nicotinamide  (intracellular)
   Genes: NNMT

19. ATP:NAD+ 2'-phosphotransferase, EC 2.7.1.23
   H(+) + NADP(+) + ADP ⇌ ATP + NAD(+)  (intracellular)
   Genes: NADK or NNT

20. NADPH:NAD+ oxidoreductase, EC 1.6.1.1, 1.6.1.2
   NADPH + NAD(+) ⇌ NADH(2-) + NADP(+)  (intracellular)
   Genes: NNT or NADK

21. Aldehyde:oxygen oxidoreductase, EC 1.2.3.1
   H2O + 1-methylnicotinamide + dioxygen ⇌ H(+) + hydrogen peroxide + N-methyl-6-pyridone-3-carboxamide  (intracellular)
   Genes: AOX1

22. Aldehyde:oxygen oxidoreductase, EC 1.2.3.1
   H2O + 1-methylnicotinamide + dioxygen ⇌ H(+) + hydrogen peroxide + N-methyl-4-pyridone-3-carboxamide  (intracellular)
   Genes: AOX1

Genes: BST1, CD38, NUDT12, ENPP3, ENPP1, MAZ, NT5C1B, NT5C3B, NT5M, NT5C3A, NT5E, NT5C, NT5C2, NT5C1A, NMRK1, PNP, NMNAT2, NMNAT3, NMNAT1, NADSYN1, NAPRT, NAMPT, NNMT, NADK, NNT, AOX1

Subsystem: Nicotinate and nicotinamide metabolism